blankName (saracardoso/Metabolic_Models): Carnitine shuttle (endoplasmic reticular)
Organism: Homo sapiens
131 reactions and 7 genes.

- CoA + O-acetylcarnitine <-> acetyl-CoA + L-carnitine in the endoplasmic reticulum. MAR02780 (EC 2.3.1.7), encoded by CRAT. PMID 14598172, 2351134, 6361812, 8132483. KEGG R02396; MetaNetX MNXR96926.
- L-carnitine [cytosol] + O-acetylcarnitine [endoplasmic reticulum] <-> L-carnitine [endoplasmic reticulum] + O-acetylcarnitine [cytosol]. MAR02778, encoded by SLC22A5. PMID 14598172, 18406340, 6361812, 8132483, 1735445, 1988962, 2351134, 2355017, 7892212. MetaNetX MNXR96898.
- L-carnitine [cytosol] + malonyl-carnitin [endoplasmic reticulum] <-> L-carnitine [endoplasmic reticulum] + malonyl-carnitin [cytosol]. MAR02783, encoded by SLC25A20 or SLC25A29. PMID 14598172, 18406340, 6361812, 8132483, 1735445, 1988962, 2351134, 2355017, 7892212. MetaNetX MNXR105420.
- CoA + malonyl-carnitin <-> L-carnitine + malonyl-CoA in the endoplasmic reticulum. MAR02785 (EC 2.3.1.7), encoded by CRAT. PMID 1735445, 1988962, 2355017, 6361812, 7892212. KEGG R01923; MetaNetX MNXR105343, MNXR107232.
- dodecanoylcarnitine [endoplasmic reticulum] + L-carnitine [cytosol] <-> dodecanoylcarnitine [cytosol] + L-carnitine [endoplasmic reticulum]. MAR02787, encoded by SLC22A5.
- CoA + dodecanoylcarnitine <-> lauroyl-CoA + L-carnitine in the endoplasmic reticulum. MAR02788 (EC 2.3.1.7), encoded by CRAT.
- L-carnitine [cytosol] + tridecanoylcarnitine [endoplasmic reticulum] <-> L-carnitine [endoplasmic reticulum] + tridecanoylcarnitine [cytosol]. MAR02789, encoded by SLC22A5.
- CoA + tridecanoylcarnitine <-> L-carnitine + tridecanoyl-CoA in the endoplasmic reticulum. MAR02790 (EC 2.3.1.7), encoded by CRAT.
- L-carnitine [cytosol] + tetradecanoylcarnitine [endoplasmic reticulum] <-> L-carnitine [endoplasmic reticulum] + tetradecanoylcarnitine [cytosol]. MAR02791, encoded by SLC22A5.
- CoA + tetradecanoylcarnitine <-> L-carnitine + myristoyl-CoA in the endoplasmic reticulum. MAR02792 (EC 2.3.1.7), encoded by CRAT.
- L-carnitine [cytosol] + tetradecenoylcarnitine(5) [endoplasmic reticulum] <-> L-carnitine [endoplasmic reticulum] + tetradecenoylcarnitine(5) [cytosol]. MAR02793, encoded by SLC22A5.
- (9E)-tetradecenoyl-CoA + L-carnitine <-> CoA + tetradecenoylcarnitine(5) in the endoplasmic reticulum. MAR02794 (EC 2.3.1.7), encoded by CRAT.
- L-carnitine [cytosol] + tetradecenoylcarnitine(7) [endoplasmic reticulum] <-> L-carnitine [endoplasmic reticulum] + tetradecenoylcarnitine(7) [cytosol]. MAR02795, encoded by SLC22A5.
- (7Z)-tetradecenoyl-CoA + L-carnitine <-> CoA + tetradecenoylcarnitine(7) in the endoplasmic reticulum. MAR02796 (EC 2.3.1.7), encoded by CRAT.
- L-carnitine [cytosol] + tetradecenoylcarnitine(9) [endoplasmic reticulum] <-> L-carnitine [endoplasmic reticulum] + tetradecenoylcarnitine(9) [cytosol]. MAR02797, encoded by SLC22A5.
- 5-tetradecenoyl-CoA + L-carnitine <-> CoA + tetradecenoylcarnitine(9) in the endoplasmic reticulum. MAR02798 (EC 2.3.1.7), encoded by CRAT.
- L-carnitine [cytosol] + pentadecanoylcarnitine [endoplasmic reticulum] <-> L-carnitine [endoplasmic reticulum] + pentadecanoylcarnitine [cytosol]. MAR02799, encoded by SLC22A5.
- CoA + pentadecanoylcarnitine <-> L-carnitine + pentadecanoyl-CoA in the endoplasmic reticulum. MAR02800 (EC 2.3.1.7), encoded by CRAT.
- L-carnitine [cytosol] + L-palmitoylcarnitine [endoplasmic reticulum] <-> L-carnitine [endoplasmic reticulum] + L-palmitoylcarnitine [cytosol]. MAR02801, encoded by SLC22A5. PMID 14598172, 18406340, 6361812, 8132483, 1735445, 1988962, 2351134, 2355017, 7892212, 9399886. MetaNetX MNXR105417.
- CoA + L-palmitoylcarnitine <-> L-carnitine + palmitoyl-CoA in the endoplasmic reticulum. MAR02803 (EC 2.3.1.7), encoded by CRAT. PMID 1735445, 1988962, 2355017, 6361812, 7892212, 7711730. KEGG R01923; MetaNetX MNXR107232, MNXR96384.
- hexadecenoylcarnitine(9) [endoplasmic reticulum] + L-carnitine [cytosol] <-> hexadecenoylcarnitine(9) [cytosol] + L-carnitine [endoplasmic reticulum]. MAR02805, encoded by SLC22A5.
- 7-hexadecenoyl-CoA + L-carnitine <-> CoA + hexadecenoylcarnitine(9) in the endoplasmic reticulum. MAR02806 (EC 2.3.1.7), encoded by CRAT.
- L-carnitine [cytosol] + palmitoleoyl-carnitine [endoplasmic reticulum] <-> L-carnitine [endoplasmic reticulum] + palmitoleoyl-carnitine [cytosol]. MAR02807, encoded by SLC22A5. PMID 14598172, 18406340, 6361812, 8132483, 1735445, 1988962, 2351134, 2355017, 7892212. MetaNetX MNXR105418.
- CoA + palmitoleoyl-carnitine <-> L-carnitine + palmitoleoyl-CoA in the endoplasmic reticulum. MAR02809 (EC 2.3.1.7), encoded by CRAT. PMID 1735445, 1988962, 2355017, 6361812, 7892212. KEGG R01923; MetaNetX MNXR107232, MNXR96387.
- heptadecanoylcarnitine [endoplasmic reticulum] + L-carnitine [cytosol] <-> heptadecanoylcarnitine [cytosol] + L-carnitine [endoplasmic reticulum]. MAR02811, encoded by SLC22A5.
- CoA + heptadecanoylcarnitine <-> heptadecanoyl-CoA + L-carnitine in the endoplasmic reticulum. MAR02812 (EC 2.3.1.7), encoded by CRAT.
- heptadecenoylcarnitine(7) [endoplasmic reticulum] + L-carnitine [cytosol] <-> heptadecenoylcarnitine(7) [cytosol] + L-carnitine [endoplasmic reticulum]. MAR02813, encoded by SLC22A5.
- (10Z)-heptadecenoyl-CoA + L-carnitine <-> CoA + heptadecenoylcarnitine(7) in the endoplasmic reticulum. MAR02814 (EC 2.3.1.7), encoded by CRAT.
- heptadecenoylcarnitine(8) [endoplasmic reticulum] + L-carnitine [cytosol] <-> heptadecenoylcarnitine(8) [cytosol] + L-carnitine [endoplasmic reticulum]. MAR02815, encoded by SLC22A5.
- 9-heptadecenoyl-CoA + L-carnitine <-> CoA + heptadecenoylcarnitine(8) in the endoplasmic reticulum. MAR02816 (EC 2.3.1.7), encoded by CRAT.
- L-carnitine [cytosol] + stearoylcarnitine [endoplasmic reticulum] <-> L-carnitine [endoplasmic reticulum] + stearoylcarnitine [cytosol]. MAR02817, encoded by SLC22A5.
- CoA + stearoylcarnitine <-> L-carnitine + stearoyl-CoA in the endoplasmic reticulum. MAR02819 (EC 2.3.1.7), encoded by CRAT.
- L-carnitine [cytosol] + octadecenoylcarnitine(5) [endoplasmic reticulum] <-> L-carnitine [endoplasmic reticulum] + octadecenoylcarnitine(5) [cytosol]. MAR02821, encoded by SLC22A5.
- (13Z)-octadecenoyl-CoA + L-carnitine <-> CoA + octadecenoylcarnitine(5) in the endoplasmic reticulum. MAR02822 (EC 2.3.1.7), encoded by CRAT.
- L-carnitine [cytosol] + octadecenoylcarnitine(7) [endoplasmic reticulum] <-> L-carnitine [endoplasmic reticulum] + octadecenoylcarnitine(7) [cytosol]. MAR02823, encoded by SLC22A5.
- CoA + octadecenoylcarnitine(7) <-> cis-vaccenoyl-CoA + L-carnitine in the endoplasmic reticulum. MAR02824 (EC 2.3.1.7), encoded by CRAT.
- L-carnitine [endoplasmic reticulum] + L-oleoylcarnitine [cytosol] -> L-carnitine [cytosol] + L-oleoylcarnitine [endoplasmic reticulum]. MAR02825, encoded by SLC22A5. PMID 14598172, 18406340, 6361812, 8132483, 1735445, 1988962, 2351134, 2355017, 7892212.
- L-carnitine [cytosol] + octadecenoylcarnitine(11) [endoplasmic reticulum] <-> L-carnitine [endoplasmic reticulum] + octadecenoylcarnitine(11) [cytosol]. MAR02831, encoded by SLC22A5.
- CoA + L-oleoylcarnitine <-> L-carnitine + oleoyl-CoA in the endoplasmic reticulum. MAR02827 (EC 2.3.1.7), encoded by CRAT. PMID 1735445, 1988962, 2355017, 6361812, 7892212.
- (9E)-octadecenoylcarnitine [cytosol] + L-carnitine [endoplasmic reticulum] -> (9E)-octadecenoylcarnitine [endoplasmic reticulum] + L-carnitine [cytosol]. MAR02829, encoded by SLC22A5.
- (9E)-octadecenoylcarnitine + CoA -> (9E)-octadecenoyl-CoA + L-carnitine in the endoplasmic reticulum. MAR02830 (EC 2.3.1.7), encoded by CRAT.
- (7Z)-octadecenoyl-CoA + L-carnitine <-> CoA + octadecenoylcarnitine(11) in the endoplasmic reticulum. MAR02832 (EC 2.3.1.7), encoded by CRAT.
- (6Z,9Z)-octadecadienoylcarnitine [cytosol] + L-carnitine [endoplasmic reticulum] -> (6Z,9Z)-octadecadienoylcarnitine [endoplasmic reticulum] + L-carnitine [cytosol]. MAR02833, encoded by SLC22A5.
- (6Z,9Z)-octadecadienoylcarnitine + CoA -> (6Z,9Z)-octadecadienoyl-CoA + L-carnitine in the endoplasmic reticulum. MAR02834 (EC 2.3.1.7), encoded by CRAT.
- L-carnitine [cytosol] + nonadecanoylcarnitine [endoplasmic reticulum] <-> L-carnitine [endoplasmic reticulum] + nonadecanoylcarnitine [cytosol]. MAR02835, encoded by SLC22A5.
- CoA + nonadecanoylcarnitine <-> L-carnitine + nonadecanoyl-CoA in the endoplasmic reticulum. MAR02836 (EC 2.3.1.7), encoded by CRAT.
- eicosanoylcarnitine [endoplasmic reticulum] + L-carnitine [cytosol] <-> eicosanoylcarnitine [cytosol] + L-carnitine [endoplasmic reticulum]. MAR02837, encoded by SLC22A5.
- CoA + eicosanoylcarnitine <-> eicosanoyl-CoA + L-carnitine in the endoplasmic reticulum. MAR02838 (EC 2.3.1.7), encoded by CRAT.
- eicosenoylcarnitine(9) [endoplasmic reticulum] + L-carnitine [cytosol] <-> eicosenoylcarnitine(9) [cytosol] + L-carnitine [endoplasmic reticulum]. MAR02839, encoded by SLC22A5.
- (11Z)-eicosenoyl-CoA + L-carnitine <-> CoA + eicosenoylcarnitine(9) in the endoplasmic reticulum. MAR02840 (EC 2.3.1.7), encoded by CRAT.
- eicosenoylcarnitine(11) [endoplasmic reticulum] + L-carnitine [cytosol] <-> eicosenoylcarnitine(11) [cytosol] + L-carnitine [endoplasmic reticulum]. MAR02841, encoded by SLC22A5.
- 9-eicosenoyl-CoA + L-carnitine <-> CoA + eicosenoylcarnitine(11) in the endoplasmic reticulum. MAR02842 (EC 2.3.1.7), encoded by CRAT.
- eicosenoylcarnitine(7) [endoplasmic reticulum] + L-carnitine [cytosol] <-> eicosenoylcarnitine(7) [cytosol] + L-carnitine [endoplasmic reticulum]. MAR02843, encoded by SLC22A5.
- (13Z)-eicosenoyl-CoA + L-carnitine <-> CoA + eicosenoylcarnitine(7) in the endoplasmic reticulum. MAR02844 (EC 2.3.1.7), encoded by CRAT.
- (8Z,11Z)-eicosadienoylcarnitine [cytosol] + L-carnitine [endoplasmic reticulum] <-> (8Z,11Z)-eicosadienoylcarnitine [endoplasmic reticulum] + L-carnitine [cytosol]. MAR02845, encoded by SLC22A5.
- (8Z,11Z)-eicosadienoyl-CoA + L-carnitine <-> (8Z,11Z)-eicosadienoylcarnitine + CoA in the endoplasmic reticulum. MAR02846 (EC 2.3.1.7), encoded by CRAT.
- (5Z,8Z,11Z)-eicosatrienoylcarnitine [cytosol] + L-carnitine [endoplasmic reticulum] <-> (5Z,8Z,11Z)-eicosatrienoylcarnitine [endoplasmic reticulum] + L-carnitine [cytosol]. MAR02847, encoded by SLC22A5.
- (5Z,8Z,11Z)-eicosatrienoyl-CoA + L-carnitine <-> (5Z,8Z,11Z)-eicosatrienoylcarnitine + CoA in the endoplasmic reticulum. MAR02848 (EC 2.3.1.7), encoded by CRAT.
- heneicosanoylcarnitine [endoplasmic reticulum] + L-carnitine [cytosol] <-> heneicosanoylcarnitine [cytosol] + L-carnitine [endoplasmic reticulum]. MAR02849, encoded by SLC22A5.
- CoA + heneicosanoylcarnitine <-> heneicosanoyl-CoA + L-carnitine in the endoplasmic reticulum. MAR02850 (EC 2.3.1.7), encoded by CRAT.
- docosanoylcarnitine [endoplasmic reticulum] + L-carnitine [cytosol] <-> docosanoylcarnitine [cytosol] + L-carnitine [endoplasmic reticulum]. MAR02851, encoded by SLC22A5.
- CoA + docosanoylcarnitine <-> docosanoyl-CoA + L-carnitine in the endoplasmic reticulum. MAR02852 (EC 2.3.1.7), encoded by CRAT.
- docosenoylcarnitine [endoplasmic reticulum] + L-carnitine [cytosol] <-> docosenoylcarnitine [cytosol] + L-carnitine [endoplasmic reticulum]. MAR02853, encoded by SLC22A5.
- (13Z)-docosenoyl-CoA + L-carnitine <-> CoA + docosenoylcarnitine in the endoplasmic reticulum. MAR02854 (EC 2.3.1.7), encoded by CRAT.
- docosenoylcarnitine(11) [endoplasmic reticulum] + L-carnitine [cytosol] <-> docosenoylcarnitine(11) [cytosol] + L-carnitine [endoplasmic reticulum]. MAR02855, encoded by SLC22A5.
- (11Z)-docosenoyl-CoA + L-carnitine <-> CoA + docosenoylcarnitine(11) in the endoplasmic reticulum. MAR02856 (EC 2.3.1.7), encoded by CRAT.
- L-carnitine [cytosol] + octadecatrienoylcarnitine [endoplasmic reticulum] <-> L-carnitine [endoplasmic reticulum] + octadecatrienoylcarnitine [cytosol]. MAR02857, encoded by SLC22A5.
- CoA + octadecatrienoylcarnitine <-> L-carnitine + linolenoyl-CoA in the endoplasmic reticulum. MAR02859 (EC 2.3.1.7), encoded by CRAT.
- (6Z,9Z,12Z,15Z)-octadecatetraenoylcarnitine [cytosol] + L-carnitine [endoplasmic reticulum] <-> (6Z,9Z,12Z,15Z)-octadecatetraenoylcarnitine [endoplasmic reticulum] + L-carnitine [cytosol]. MAR02861, encoded by SLC22A5.
- (6Z,9Z,12Z,15Z)-octadecatetraenoyl-CoA + L-carnitine <-> (6Z,9Z,12Z,15Z)-octadecatetraenoylcarnitine + CoA in the endoplasmic reticulum. MAR02862 (EC 2.3.1.7), encoded by CRAT.
- (8Z,11Z,14Z,17Z)-eicosatetraenoylcarnitine [cytosol] + L-carnitine [endoplasmic reticulum] <-> (8Z,11Z,14Z,17Z)-eicosatetraenoylcarnitine [endoplasmic reticulum] + L-carnitine [cytosol]. MAR02863, encoded by SLC22A5.
- (8Z,11Z,14Z,17Z)-eicosatetraenoyl-CoA + L-carnitine <-> (8Z,11Z,14Z,17Z)-eicosatetraenoylcarnitine + CoA in the endoplasmic reticulum. MAR02864 (EC 2.3.1.7), encoded by CRAT.
- (5Z,8Z,11Z,14Z,17Z)-eicosapentaenoylcarnitine [cytosol] + L-carnitine [endoplasmic reticulum] <-> (5Z,8Z,11Z,14Z,17Z)-eicosapentaenoylcarnitine [endoplasmic reticulum] + L-carnitine [cytosol]. MAR02865, encoded by SLC22A5.
- (5Z,8Z,11Z,14Z,17Z)-eicosapentaenoyl-CoA + L-carnitine <-> (5Z,8Z,11Z,14Z,17Z)-eicosapentaenoylcarnitine + CoA in the endoplasmic reticulum. MAR02866 (EC 2.3.1.7), encoded by CRAT.
- (7Z,10Z,13Z,16Z,19Z)-docosapentaenoylcarnitine [cytosol] + L-carnitine [endoplasmic reticulum] <-> (7Z,10Z,13Z,16Z,19Z)-docosapentaenoylcarnitine [endoplasmic reticulum] + L-carnitine [cytosol]. MAR02867, encoded by SLC22A5.
- (7Z,10Z,13Z,16Z,19Z)-docosapentaenoyl-CoA + L-carnitine <-> (7Z,10Z,13Z,16Z,19Z)-docosapentaenoylcarnitine + CoA in the endoplasmic reticulum. MAR02868 (EC 2.3.1.7), encoded by CRAT.
- docosahexaenoylcarnitine [endoplasmic reticulum] + L-carnitine [cytosol] <-> docosahexaenoylcarnitine [cytosol] + L-carnitine [endoplasmic reticulum]. MAR02869, encoded by SLC22A5.
- (4Z,7Z,10Z,13Z,16Z,19Z)-docosahexaenoyl-CoA + L-carnitine <-> CoA + docosahexaenoylcarnitine in the endoplasmic reticulum. MAR02870 (EC 2.3.1.7), encoded by CRAT.
- (11Z,14Z,17Z)-eicosatrienoylcarnitine [cytosol] + L-carnitine [endoplasmic reticulum] <-> (11Z,14Z,17Z)-eicosatrienoylcarnitine [endoplasmic reticulum] + L-carnitine [cytosol]. MAR02871, encoded by SLC22A5.
- (11Z,14Z,17Z)-eicosatrienoyl-CoA + L-carnitine <-> (11Z,14Z,17Z)-eicosatrienoylcarnitine + CoA in the endoplasmic reticulum. MAR02872 (EC 2.3.1.7), encoded by CRAT.
- 13,16,19-docosatrienoylcarnitine [cytosol] + L-carnitine [endoplasmic reticulum] <-> 13,16,19-docosatrienoylcarnitine [endoplasmic reticulum] + L-carnitine [cytosol]. MAR02873, encoded by SLC22A5.
- 13,16,19-docosatrienoyl-CoA + L-carnitine <-> 13,16,19-docosatrienoylcarnitine + CoA in the endoplasmic reticulum. MAR02874 (EC 2.3.1.7), encoded by CRAT.
- 10,13,16,19-docosatetraenoylcarnitine [cytosol] + L-carnitine [endoplasmic reticulum] <-> 10,13,16,19-docosatetraenoylcarnitine [endoplasmic reticulum] + L-carnitine [cytosol]. MAR02875, encoded by SLC22A5.
- 10,13,16,19-docosatetraenoyl-CoA + L-carnitine <-> 10,13,16,19-docosatetraenoylcarnitine + CoA in the endoplasmic reticulum. MAR02876 (EC 2.3.1.7), encoded by CRAT.
- 12,15,18,21-tetracosatetraenoylcarnitine [cytosol] + L-carnitine [endoplasmic reticulum] <-> 12,15,18,21-tetracosatetraenoylcarnitine [endoplasmic reticulum] + L-carnitine [cytosol]. MAR02878, encoded by SLC22A5.
- 12,15,18,21-tetracosatetraenoyl-CoA + L-carnitine <-> 12,15,18,21-tetracosatetraenoylcarnitine + CoA in the endoplasmic reticulum. MAR02879 (EC 2.3.1.7), encoded by CRAT.
- L-carnitine [cytosol] + linoleic-carnitine [endoplasmic reticulum] <-> L-carnitine [endoplasmic reticulum] + linoleic-carnitine [cytosol]. MAR02880, encoded by SLC22A5. MetaNetX MNXR105419.
- CoA + linoleic-carnitine <-> L-carnitine + linoleoyl-CoA in the endoplasmic reticulum. MAR02882 (EC 2.3.1.7), encoded by CRAT. KEGG R01923; MetaNetX MNXR101105, MNXR107232.
- gamma-linolenoylcarnitine [endoplasmic reticulum] + L-carnitine [cytosol] <-> gamma-linolenoylcarnitine [cytosol] + L-carnitine [endoplasmic reticulum]. MAR02884, encoded by SLC22A5.
- CoA + gamma-linolenoylcarnitine <-> gamma-linolenoyl-CoA + L-carnitine in the endoplasmic reticulum. MAR02886 (EC 2.3.1.7), encoded by CRAT.
- eicosatrienoylcarnitine [endoplasmic reticulum] + L-carnitine [cytosol] <-> eicosatrienoylcarnitine [cytosol] + L-carnitine [endoplasmic reticulum]. MAR02888, encoded by SLC22A5.
- CoA + eicosatrienoylcarnitine <-> dihomo-gamma-linolenoyl-CoA + L-carnitine in the endoplasmic reticulum. MAR02890 (EC 2.3.1.7), encoded by CRAT.
- arachidonyl-carnitine [endoplasmic reticulum] + L-carnitine [cytosol] <-> arachidonyl-carnitine [cytosol] + L-carnitine [endoplasmic reticulum]. MAR02892, encoded by SLC22A5. MetaNetX MNXR105421.
- arachidonyl-carnitine + CoA <-> arachidonyl-CoA + L-carnitine in the endoplasmic reticulum. MAR02894 (EC 2.3.1.7), encoded by CRAT. KEGG R01923; MetaNetX MNXR107232, MNXR96400.
- L-carnitine [cytosol] + ocosatetraenoylcarnitine [endoplasmic reticulum] <-> L-carnitine [endoplasmic reticulum] + ocosatetraenoylcarnitine [cytosol]. MAR02896, encoded by SLC22A5.
- (7Z,10Z,13Z,16Z)-docosatetraenoyl-CoA + L-carnitine <-> CoA + ocosatetraenoylcarnitine in the endoplasmic reticulum. MAR02897 (EC 2.3.1.7), encoded by CRAT.
- (4Z,7Z,10Z,13Z,16Z)-docosapentaenoylcarnitine [cytosol] + L-carnitine [endoplasmic reticulum] <-> (4Z,7Z,10Z,13Z,16Z)-docosapentaenoylcarnitine [endoplasmic reticulum] + L-carnitine [cytosol]. MAR02898, encoded by SLC22A5.
- (4Z,7Z,10Z,13Z,16Z)-docosapentaenoyl-CoA + L-carnitine <-> (4Z,7Z,10Z,13Z,16Z)-docosapentaenoylcarnitine + CoA in the endoplasmic reticulum. MAR02899 (EC 2.3.1.7), encoded by CRAT.
- eicosadienoylcarnitine [endoplasmic reticulum] + L-carnitine [cytosol] <-> eicosadienoylcarnitine [cytosol] + L-carnitine [endoplasmic reticulum]. MAR02900, encoded by SLC22A5.
- (11Z,14Z)-eicosadienoyl-CoA + L-carnitine <-> CoA + eicosadienoylcarnitine in the endoplasmic reticulum. MAR02901 (EC 2.3.1.7), encoded by CRAT.
- (13Z,16Z)-docosadienoylcarnitine [cytosol] + L-carnitine [endoplasmic reticulum] <-> (13Z,16Z)-docosadienoylcarnitine [endoplasmic reticulum] + L-carnitine [cytosol]. MAR02902, encoded by SLC22A5.
- (13Z,16Z)-docosadienoyl-CoA + L-carnitine <-> (13Z,16Z)-docosadienoylcarnitine + CoA + H+ in the endoplasmic reticulum. MAR02903 (EC 2.3.1.7), encoded by CRAT.
- 10,13,16-docosatrienoylcarnitine [cytosol] + L-carnitine [endoplasmic reticulum] <-> 10,13,16-docosatrienoylcarnitine [endoplasmic reticulum] + L-carnitine [cytosol]. MAR02904, encoded by SLC22A5.
- 10,13,16-docosatrienoyl-CoA + L-carnitine <-> 10,13,16-docosatrienoylcarnitine + CoA in the endoplasmic reticulum. MAR02905 (EC 2.3.1.7), encoded by CRAT.
- CoA + tricosanoylcarnitine <-> L-carnitine + tricosanoyl-CoA in the cytosol. MAR02906 (EC 2.3.1.21), encoded by CPT1A or CPT1C or CPT1B.
- L-carnitine [cytosol] + tricosanoylcarnitine [endoplasmic reticulum] <-> L-carnitine [endoplasmic reticulum] + tricosanoylcarnitine [cytosol]. MAR02907, encoded by SLC22A5.
- CoA + tricosanoylcarnitine <-> L-carnitine + tricosanoyl-CoA in the endoplasmic reticulum. MAR02908 (EC 2.3.1.7), encoded by CRAT.
- L-carnitine [cytosol] + tetracosanoylcarnitine [endoplasmic reticulum] <-> L-carnitine [endoplasmic reticulum] + tetracosanoylcarnitine [cytosol]. MAR02910, encoded by SLC22A5.
- CoA + tetracosanoylcarnitine <-> L-carnitine + tetracosanoyl-CoA in the endoplasmic reticulum. MAR02911 (EC 2.3.1.7), encoded by CRAT.
- (15Z)-tetracosenoylcarnitine [cytosol] + L-carnitine [endoplasmic reticulum] <-> (15Z)-tetracosenoylcarnitine [endoplasmic reticulum] + L-carnitine [cytosol]. MAR02913, encoded by SLC22A5.
- (15Z)-tetracosenoyl-CoA + L-carnitine <-> (15Z)-tetracosenoylcarnitine + CoA in the endoplasmic reticulum. MAR02914 (EC 2.3.1.7), encoded by CRAT.
- CoA + tetracosanoylcarnitine <-> L-carnitine + tetracosanoyl-CoA in the cytosol. MAR02909 (EC 2.3.1.21), encoded by CPT1A or CPT1C or CPT1B.
- (15Z)-tetracosenoyl-CoA + L-carnitine <-> (15Z)-tetracosenoylcarnitine + CoA in the cytosol. MAR02912 (EC 2.3.1.21), encoded by CPT1A or CPT1C or CPT1B.
- CoA + hexacosanoylcarnitine <-> hexacosanoyl-CoA + L-carnitine in the cytosol. MAR02915 (EC 2.3.1.21), encoded by CPT1A or CPT1C or CPT1B.
- hexacosanoylcarnitine [endoplasmic reticulum] + L-carnitine [cytosol] <-> hexacosanoylcarnitine [cytosol] + L-carnitine [endoplasmic reticulum]. MAR02916, encoded by SLC22A5.
- CoA + hexacosanoylcarnitine <-> hexacosanoyl-CoA + L-carnitine in the endoplasmic reticulum. MAR02917 (EC 2.3.1.7), encoded by CRAT.
- hexacosenoylcarnitine [endoplasmic reticulum] + L-carnitine [cytosol] <-> hexacosenoylcarnitine [cytosol] + L-carnitine [endoplasmic reticulum]. MAR02919, encoded by SLC22A5.
- CoA + hexacosenoylcarnitine <-> hexacosenoyl-CoA + L-carnitine in the cytosol. MAR02918 (EC 2.3.1.21), encoded by CPT1A or CPT1C or CPT1B.
- (9Z,12Z,15Z,18Z,21Z)-tetracosapentaenoyl-CoA + L-carnitine <-> (9Z,12Z,15Z,18Z,21Z)-tetracosapentaenoylcarnitine + CoA in the cytosol. MAR02921 (EC 2.3.1.21), encoded by CPT1A or CPT1C or CPT1B.
- (9Z,12Z,15Z,18Z,21Z)-tetracosapentaenoylcarnitine [cytosol] + L-carnitine [endoplasmic reticulum] <-> (9Z,12Z,15Z,18Z,21Z)-tetracosapentaenoylcarnitine [endoplasmic reticulum] + L-carnitine [cytosol]. MAR02922, encoded by SLC22A5.
- (9Z,12Z,15Z,18Z,21Z)-tetracosapentaenoyl-CoA + L-carnitine <-> (9Z,12Z,15Z,18Z,21Z)-tetracosapentaenoylcarnitine + CoA in the endoplasmic reticulum. MAR02923 (EC 2.3.1.7), encoded by CRAT.
- (9Z,12Z,15Z,18Z)-tetracosatetraenoyl-CoA + L-carnitine <-> (9Z,12Z,15Z,18Z)-tetracosatetraenoylcarnitine + CoA in the cytosol. MAR02924 (EC 2.3.1.21), encoded by CPT1A or CPT1C or CPT1B.
- (9Z,12Z,15Z,18Z)-tetracosatetraenoylcarnitine [cytosol] + L-carnitine [endoplasmic reticulum] <-> (9Z,12Z,15Z,18Z)-tetracosatetraenoylcarnitine [endoplasmic reticulum] + L-carnitine [cytosol]. MAR02925, encoded by SLC22A5.
- (9Z,12Z,15Z,18Z)-tetracosatetraenoyl-CoA + L-carnitine <-> (9Z,12Z,15Z,18Z)-tetracosatetraenoylcarnitine + CoA in the endoplasmic reticulum. MAR02926 (EC 2.3.1.7), encoded by CRAT.
- (6Z,9Z,12Z,15Z,18Z)-tetracosapentaenoyl-CoA + L-carnitine <-> (6Z,9Z,12Z,15Z,18Z)-tetracosapentaenoylcarnitine + CoA in the cytosol. MAR02927 (EC 2.3.1.21), encoded by CPT1A or CPT1C or CPT1B.
- (6Z,9Z,12Z,15Z,18Z)-tetracosapentaenoylcarnitine [cytosol] + L-carnitine [endoplasmic reticulum] <-> (6Z,9Z,12Z,15Z,18Z)-tetracosapentaenoylcarnitine [endoplasmic reticulum] + L-carnitine [cytosol]. MAR02928, encoded by SLC22A5.
- (6Z,9Z,12Z,15Z,18Z)-tetracosapentaenoyl-CoA + L-carnitine <-> (6Z,9Z,12Z,15Z,18Z)-tetracosapentaenoylcarnitine + CoA in the endoplasmic reticulum. MAR02929 (EC 2.3.1.7), encoded by CRAT.
- (6Z,9Z,12Z,15Z,18Z,21Z)-tetracosahexaenoyl-CoA + L-carnitine <-> (6Z,9Z,12Z,15Z,18Z,21Z)-tetracosahexaenoylcarnitine + CoA in the cytosol. MAR02930 (EC 2.3.1.21), encoded by CPT1A or CPT1C or CPT1B.
- (6Z,9Z,12Z,15Z,18Z,21Z)-tetracosahexaenoylcarnitine [cytosol] + L-carnitine [endoplasmic reticulum] <-> (6Z,9Z,12Z,15Z,18Z,21Z)-tetracosahexaenoylcarnitine [endoplasmic reticulum] + L-carnitine [cytosol]. MAR02931, encoded by SLC22A5.
- (6Z,9Z,12Z,15Z,18Z,21Z)-tetracosahexaenoyl-CoA + L-carnitine <-> (6Z,9Z,12Z,15Z,18Z,21Z)-tetracosahexaenoylcarnitine + CoA in the endoplasmic reticulum. MAR02932 (EC 2.3.1.7), encoded by CRAT.
- CoA + hexacosenoylcarnitine <-> hexacosenoyl-CoA + L-carnitine in the endoplasmic reticulum. MAR02920 (EC 2.3.1.7), encoded by CRAT.

Genes: SLC22A5, CRAT, SLC25A20, SLC25A29, CPT1A, CPT1C, CPT1B